One subsystem of SRR9274583.asm1 (Gibbons-Lab/2021_microbiome_course_data), a genome-scale metabolic model of an organism or community that the file does not name: 5 reactions and 6 genes.
The model file names no subsystems; reactions are grouped by the subsystem or pathway that their identifiers have in BiGG, VMH, KEGG or MetaCyc, so a group may be only a fragment of its pathway.

- 3-Methylbut-2-enoyl-CoA + ATP + Bicarbonate -> 3-Methylglutaconyl-CoA + ADP + H+ + Phosphate in the cytosol. Methylcrotonoyl-CoA carboxylase (EC 6.4.1.4), encoded by k141_36_160 or (k141_36_159 and k141_36_160).
- 3-Methylglutaconyl-CoA + H2O <-> Hydroxymethylglutaryl CoA in the cytosol. Methylglutaconyl-CoA hydratase (EC 4.2.1.18), no gene assigned.
- 4-Methyl-2-oxopentanoate + Coenzyme A + Nicotinamide adenine dinucleotide <-> CO2 + Isovaleryl-CoA + Nicotinamide adenine dinucleotide - reduced in the cytosol. 2-oxoisovalerate dehydrogenase (acylating; 4-methyl-2-oxopentaoate) (EC 1.2.1.25), encoded by k141_61_16 or (k141_36_280 and k141_61_16) or (k141_61_16 and k141_74_308) or (k141_61_16 and k141_61_17 and k141_74_308).
- 3-Methyl-2-oxobutanoate + Coenzyme A + Nicotinamide adenine dinucleotide -> CO2 + Isobutyryl-CoA + Nicotinamide adenine dinucleotide - reduced in the cytosol. 2-oxoisovalerate dehydrogenase (acylating; 3-methyl-2-oxobutanoate) (EC 1.2.1.25), encoded by k141_61_16 or (k141_36_280 and k141_61_16) or (k141_61_16 and k141_74_308) or (k141_61_16 and k141_61_17 and k141_74_308).
- (S)-3-Methyl-2-oxopentanoate + Coenzyme A + Nicotinamide adenine dinucleotide -> 2-Methylbutanoyl-CoA + CO2 + Nicotinamide adenine dinucleotide - reduced in the cytosol. 2-oxoisovalerate dehydrogenase (acylating; 3-methyl-2-oxopentanoate) (EC 1.2.1.25), encoded by k141_61_16 or (k141_36_280 and k141_61_16) or (k141_61_16 and k141_74_308) or (k141_61_16 and k141_61_17 and k141_74_308).

Subsystem: Valine, leucine and isoleucine degradation